Pathway: Base excision repair - Escherichia coli O127:H6 E2348/69 (EPEC)
KEGG pathway ecg03410
Organism: Escherichia coli O127:H6 E2348/69 (EPEC) (Prokaryotes > Bacteria > Enterobacteria > Escherichia)
Projected from a reference pathway through KEGG orthologs, so not all of it need apply to this organism.
Class: Genetic Information Processing > Replication and repair

Base excision repair (BER) is the predominant DNA damage repair pathway for the processing of small base lesions, derived from oxidation and alkylation damages. BER is normally defined as DNA repair initiated by lesion-specific DNA glycosylases and completed by either of the two sub-pathways: short-patch BER where only one nucleotide is replaced and long-patch BER where 2-13 nucleotides are replaced. Each sub-pathway of BER relies on the formation of protein complexes that assemble at the site of the DNA lesion and facilitate repair in a coordinated fashion. This process of complex formation appears to provide an increase in specificity and efficiency to the BER pathway, thereby facilitating the maintenance of genome integrity by preventing the accumulation of highly toxic repair intermediates.

Genes:
* nth (E2348C_1720): DNA glycosylase and apyrimidinic (AP) lyase (endonuclease III) [K10773; EC 3.2.2.-, 4.2.99.18]
* ung (E2348C_2857): uracil-DNA-glycosylase [K03648; EC 3.2.2.27]
* mutY (E2348C_3214): adenine DNA glycosylase [K03575; EC 3.2.2.31]
* mutM (E2348C_3883): formamidopyrimidine/5-formyluracil/5-hydroxymethyluracil DNA glycosylase [K10563; EC 3.2.2.23, 4.2.99.18]
* nei (E2348C_0597): endonuclease VIII/5-formyluracil/5-hydroxymethyluracil DNA glycosylase [K05522; EC 3.2.2.-, 4.2.99.18]
* alkA (E2348C_2211): 3-methyl-adenine DNA glycosylase II [K01247; EC 3.2.2.21]
* tag (E2348C_3801): 3-methyl-adenine DNA glycosylase I, constitutive [K01246; EC 3.2.2.20]
* xthA (E2348C_1877): exonuclease III [K01142; EC 3.1.11.2]
* nfo (E2348C_2305): endonuclease IV with intrinsic 3'-5' exonuclease activity [K01151; EC 3.1.21.2]
* polA (E2348C_4170): fused DNA polymerase I 5'->3' exonuclease/3'->5'polymerase/3'->5' exonuclease [K02335; EC 2.7.7.7]
* recJ (E2348C_3145): ssDNA exonuclease, 5-3'-specific [K07462; EC 3.1.-.-]
* ligB (E2348C_3911): conserved inner membrane protein [K01972; EC 6.5.1.2]
* ligA (E2348C_2597): DNA ligase, NAD(+)-dependent [K01972; EC 6.5.1.2]
